Pathway: Thiamine metabolism - Neorhizobium sp. NCHU2750
KEGG pathway nen00730
Organism: Neorhizobium sp. NCHU2750 (Prokaryotes > Bacteria > Alphaproteobacteria > Neorhizobium)
Genes are placed on KEGG's reference pathway by orthology. The organism may not use every step.
Class: Metabolism > Metabolism of cofactors and vitamins

## Thiamine salvage pathway, HMP/HET => TMP (module M00899, complete in this genome)
Step 1: 5-(2-Hydroxyethyl)-4-methylthiazole => 4-Methyl-5-(2-phosphooxyethyl)thiazole. ATP + 5-(2-Hydroxyethyl)-4-methylthiazole <=> ADP + 4-Methyl-5-(2-phosphooxyethyl)thiazole (R04448, EC 2.7.1.50). Catalysed by hydroxyethylthiazole kinase: thiM (NCHU2750_50010).
Step 2: New starting compound: 4-Amino-5-hydroxymethyl-2-methylpyrimidine => 4-Amino-2-methyl-5-(phosphooxymethyl)pyrimidine. ATP + 4-Amino-5-hydroxymethyl-2-methylpyrimidine <=> ADP + 4-Amino-2-methyl-5-(phosphooxymethyl)pyrimidine (R03471, EC 2.7.1.49). Catalysed by hydroxymethylpyrimidine/phosphomethylpyrimidine kinase: thiD (NCHU2750_50030).
Step 3: 4-Amino-2-methyl-5-(phosphooxymethyl)pyrimidine => 4-Amino-5-hydroxymethyl-2-methylpyrimidine diphosphate. ATP + 4-Amino-2-methyl-5-(phosphooxymethyl)pyrimidine <=> ADP + 4-Amino-5-hydroxymethyl-2-methylpyrimidine diphosphate (R04509, EC 2.7.4.7). Catalysed by hydroxymethylpyrimidine/phosphomethylpyrimidine kinase: thiD.
Step 4: 4-Amino-5-hydroxymethyl-2-methylpyrimidine diphosphate + 4-Methyl-5-(2-phosphooxyethyl)thiazole => Thiamin monophosphate. 4-Amino-5-hydroxymethyl-2-methylpyrimidine diphosphate + 4-Methyl-5-(2-phosphooxyethyl)thiazole <=> Diphosphate + Thiamin monophosphate (R03223, EC 2.5.1.3). Catalysed by thiamine-phosphate pyrophosphorylase: thiE (NCHU2750_50020), thiE (NCHU2750_27370).

## Further reactions
  4-Amino-5-hydroxymethyl-2-methylpyrimidine diphosphate + 2-(2-Carboxy-4-methylthiazol-5-yl)ethyl phosphate => Thiamin monophosphate. 4-Amino-5-hydroxymethyl-2-methylpyrimidine diphosphate + 2-(2-Carboxy-4-methylthiazol-5-yl)ethyl phosphate <=> Thiamin monophosphate + Diphosphate + CO2 (R10712, EC 2.5.1.3). Catalysed by thiamine-phosphate pyrophosphorylase: thiE.
  Glycine => Iminoglycine. Glycine + Oxygen <=> Iminoglycine + Hydrogen peroxide (R07463, EC 1.4.3.19). Catalysed by glycine oxidase: NCHU2750_25000.
  Thiamin monophosphate => Thiamine. Thiamin monophosphate + H2O <=> Thiamine + Orthophosphate (R02135, EC 3.1.3.1). Catalysed by alkaline phosphatase: NCHU2750_15000.
  Thiamine => Thiamin diphosphate. ATP + Thiamine <=> AMP + Thiamin diphosphate (R00619, EC 2.7.6.2). Catalysed by thiamine pyrophosphokinase: thiN (NCHU2750_35210).
  Thiamin diphosphate => Thiamin triphosphate. Thiamin diphosphate + ADP <=> Thiamin triphosphate + AMP (R11319, EC 2.7.4.3). Catalysed by adenylate kinase: adk (NCHU2750_13950).
  D-Glyceraldehyde 3-phosphate + Pyruvate => 1-Deoxy-D-xylulose 5-phosphate. Pyruvate + D-Glyceraldehyde 3-phosphate <=> 1-Deoxy-D-xylulose 5-phosphate + CO2 (R05636, EC 2.2.1.7). Catalysed by 1-deoxy-D-xylulose-5-phosphate synthase: dxs (NCHU2750_04750).
  [Enzyme]-cysteine + L-Cysteine => [Enzyme]-S-sulfanylcysteine. [Enzyme]-cysteine + L-Cysteine <=> [Enzyme]-S-sulfanylcysteine + L-Alanine (R07460, EC 2.8.1.7). Catalysed by cysteine desulfurase: NCHU2750_18080.

## Modules complete in this genome
  Thiamine salvage pathway, HMP/HET => TMP (M00899)
